# De Novo Triacylglycerol Biosynthesis TG(16:0/22:0/22:5(7Z,10Z,13Z,16Z,19Z)) (SMP0089445, PW090465)

Organism: Rattus norvegicus
Category: Metabolic

## Summary
A triglyceride (TG, triacylglycerol, TAG, or triacylglyceride) is an ester derived from glycerol and three fatty acids. Triglycerides are the main constituents of body fat in humans and other animals, as well as vegetable fat. They are also present in the blood to enable the bidirectional transference of adipose fat and blood glucose from the liver, and are a major component of human skin oils (Wikipedia). De novo biosynthesis of triglycerides is also known as the phosphatidic acid pathway, and it is mainly associated with the liver and adipose tissue. All membrane-localized enzymes are coloured dark green in the image. First, dihydroxyacetone phosphate (or glycerone phosphate) from glycolysis is used by the cytosolic enzyme glycerol-3-phosphate dehydrogenase [NAD(+)] to synthesize sn-glycerol 3-phosphate. Second, the mitochondrial outer membrane enzyme glycerol-3-phosphate acyltransferase esterifies an acyl-group to the sn-1 position of sn-glycerol 3-phosphate to form 1-acyl-sn-glycerol 3-phosphate (lysophosphatidic acid or LPA). The next three steps are localized to the endoplasmic reticulum membrane. The enzyme 1-acyl-sn-glycerol-3-phosphate acyltransferase converts LPA into phosphatidic acid (1,2-diacyl-sn-glycerol 3-phosphate) by esterifying an acyl-group to the sn-2 position of the glycerol backbone. Next, magnesium-dependent phosphatidate phosphatase catalyzes the conversion of phosphatidic acid into diacylglycerol. Last, the enzyme diacylglycerol O-acyltransferase synthesizes triacylglycerol from diacylglycerol and a fatty acyl-CoA.

## Proteins
Glycerol-3-phosphate dehydrogenase [NAD(+)] (Gpd1l, D3ZAP9); Glycerol-3-phosphate acyltransferase 2, mitochondrial (Gpat2, D3ZI76); 1-acylglycerol-3-phosphate O-acyltransferase 1; Lipin 2; Diacylglycerol O-acyltransferase 1 (Dgat1, Q9ERM3)

## Metabolites
Clupanodonoyl-CoA; Coenzyme A; DG(16:0/22:0/0:0); Dihydroxyacetone phosphate; Docosanoyl-CoA; Glycerol 3-phosphate; Hydrogen Ion; LPA(16:0/0:0); NAD; NADH; PA(16:0/22:0); Palmityl-CoA; Phosphate; TG(16:0/22:0/22:5(7Z,10Z,13Z,16Z,19Z)); Water

## Reactions and transport
1. NADH + Dihydroxyacetone phosphate + Hydrogen Ion => NAD + Glycerol 3-phosphate; enzyme: Glycerol-3-phosphate dehydrogenase [NAD(+)], cytoplasmic (Gpd1l)
2. Palmityl-CoA + Glycerol 3-phosphate => Coenzyme A + LPA(16:0/0:0); enzyme: Glycerol-3-phosphate acyltransferase 2, mitochondrial (Gpat2)
3. Transport: LPA(16:0/0:0) [Mitochondrial Outer Membrane] => LPA(16:0/0:0) [Endoplasmic Reticulum Membrane]
4. Docosanoyl-CoA + LPA(16:0/0:0) => Coenzyme A + PA(16:0/22:0); enzyme: 1-acylglycerol-3-phosphate O-acyltransferase 1
5. Water + PA(16:0/22:0) => DG(16:0/22:0/0:0) + Phosphate; enzyme: Lipin 2
6. Clupanodonoyl-CoA + DG(16:0/22:0/0:0) => Coenzyme A + TG(16:0/22:0/22:5(7Z,10Z,13Z,16Z,19Z)); enzyme: Diacylglycerol O-acyltransferase (Dgat1)

## Linked pathways
Glycolysis via Dihydroxyacetone phosphate